One subsystem of iYL1228 strain model KP12777, a genome-scale metabolic model of Klebsiella pneumoniae strain KP12777: 15 reactions and 3 genes.

1. 1,2 diacylglycerol transport via flipping (periplasm to cytoplasm, n-C12:0)
   1,2-Diacyl-sn-glycerol (didodecanoyl, n-C12:0) [periplasm] -> 1,2-Diacyl-sn-glycerol (didodecanoyl, n-C12:0) [cytosol]

2. 1,2 diacylglycerol transport via flipping (periplasm to cytoplasm, n-C14:0)
   1,2-Diacyl-sn-glycerol (ditetradecanoyl, n-C14:0) [periplasm] -> 1,2-Diacyl-sn-glycerol (ditetradecanoyl, n-C14:0) [cytosol]

3. 1,2 diacylglycerol transport via flipping (periplasm to cytoplasm, n-C14:1)
   1,2-Diacyl-sn-glycerol (ditetradec-7-enoyl, n-C14:1) [periplasm] -> 1,2-Diacyl-sn-glycerol (ditetradec-7-enoyl, n-C14:1) [cytosol]

4. 1,2 diacylglycerol transport via flipping (periplasm to cytoplasm, n-C16:0)
   1,2-Diacyl-sn-glycerol (dihexadecanoyl, n-C16:0) [periplasm] -> 1,2-Diacyl-sn-glycerol (dihexadecanoyl, n-C16:0) [cytosol]

5. 1,2 diacylglycerol transport via flipping (periplasm to cytoplasm, n-C16:1)
   1,2-Diacyl-sn-glycerol (dihexadec-9-enoyl, n-C16:1) [periplasm] -> 1,2-Diacyl-sn-glycerol (dihexadec-9-enoyl, n-C16:1) [cytosol]

6. 1,2 diacylglycerol transport via flipping (periplasm to cytoplasm, n-C18:0)
   1,2-Diacyl-sn-glycerol (dioctadecanoyl, n-C18:0) [periplasm] -> 1,2-Diacyl-sn-glycerol (dioctadecanoyl, n-C18:0) [cytosol]

7. 1,2 diacylglycerol transport via flipping (periplasm to cytoplasm, n-C18:1)
   1,2-Diacyl-sn-glycerol (dioctadec-11-enoyl, n-C18:1) [periplasm] -> 1,2-Diacyl-sn-glycerol (dioctadec-11-enoyl, n-C18:1) [cytosol]

8. Acetyl-CoA C-acetyltransferase, EC 2.3.1.9
   2 Acetyl-CoA <-> Acetoacetyl-CoA + CoA  (cytosol)
   Genes: yqeF or KPN_01540 or KPN_02055

9. Cardiolipin hydrolase (periplasm, n-C12:0)
   Cardiolipin (tetradodecanoyl, n-C12:0) + H2O -> H+ + 1,2-didodecanoyl-sn-glycerol 3-phosphate + Phosphatidylglycerol (didodecanoyl, n-C12:0)  (periplasm)

10. Cardiolipin hydrolase (periplasm, n-C14:0)
   Cardiolipin (tetratetradecanoyl, n-C14:0) + H2O -> H+ + 1,2-ditetradecanoyl-sn-glycerol 3-phosphate + Phosphatidylglycerol (ditetradecanoyl, n-C14:0)  (periplasm)

11. Cardiolipin hydrolase (periplasm, n-C14:1)
   Cardiolipin (tetratetradec-7-enoyl, n-C14:1) + H2O -> H+ + 1,2-ditetradec-7-enoyl-sn-glycerol 3-phosphate + Phosphatidylglycerol (ditetradec-7-enoyl, n-C14:1)  (periplasm)

12. Cardiolipin hydrolase (periplasm, n-C16:0)
   Cardiolipin (tetrahexadecanoyl, n-C16:0) + H2O -> H+ + 1,2-dihexadecanoyl-sn-glycerol 3-phosphate + Phosphatidylglycerol (dihexadecanoyl, n-C16:0)  (periplasm)

13. Cardiolipin hydrolase (periplasm, n-C16:1)
   Cardiolipin (tetrahexadec-9-enoyl, n-C16:1) + H2O -> H+ + 1,2-dihexadec-9-enoyl-sn-glycerol 3-phosphate + Phosphatidylglycerol (dihexadec-9-enoyl, n-C16:1)  (periplasm)

14. Cardiolipin hydrolase (periplasm, n-C18:0)
   Cardiolipin (tetraoctadecanoyl, n-C18:0) + H2O -> H+ + 1,2-dioctadecanoyl-sn-glycerol 3-phosphate + Phosphatidylglycerol (dioctadecanoyl, n-C18:0)  (periplasm)

15. Cardiolipin hydrolase (periplasm, n-C18:1)
   Cardiolipin (tetraoctadec-11-enoyl, n-C18:1) + H2O -> H+ + 1,2-dioctadec-11-enoyl-sn-glycerol 3-phosphate + Phosphatidylglycerol (dioctadec-11-enoyl, n-C18:1)  (periplasm)

Genes: yqeF, KPN_01540, KPN_02055

Subsystem: Fatty Acid  Biosynthesis